One subsystem of Zymomonas_mobilis_subsp__mobilis_ATCC_10988_SEED_model (sandialabs/RetSynth), a genome-scale metabolic model of Zymomonas mobilis: 32 reactions and 7 genes.
The model file names no subsystems; reactions are grouped by the subsystem or pathway that their identifiers have in BiGG, VMH, KEGG or MetaCyc, so a group may be only a fragment of its pathway.

1. (3R)-3-Hydroxybutanoyl-[acyl-carrier-protein] hydro-lyase, EC 2.3.1.86
   D-3-Hydroxyhexanoyl-[acp] <-> H2O + (2E)-Hexenoyl-[acp]  (cytosol_0)
   Genes: kb|g.2283.peg.20

2. Hexanoyl-[acyl-carrier protein]:malonyl-CoA, EC 1.3.1.9
   H+ + NADH + (2E)-Hexenoyl-[acp] -> Hexanoyl-ACP + NAD  (cytosol_0)
   Genes: kb|g.2283.peg.252

3. hexanoyl-[acyl-carrier protein]:malonyl-[acyl-carrier-protein], EC 2.3.1.86
   H+ + Hexanoyl-ACP + Malonyl-acyl-carrierprotein- -> ACP + CO2 + 3-oxooctanoyl-acp  (cytosol_0)
   Genes: kb|g.2283.peg.208 and kb|g.2283.peg.970

4. (3R)-3-Hydroxyoctanoyl-[acyl-carrier-protein]:NADP+ oxidoreductase, EC 2.3.1.86
   (R)-3-Hydroxyoctanoyl-[acyl-carrier protein] + NADP <-> H+ + 3-oxooctanoyl-acp + NADPH  (cytosol_0)
   Genes: kb|g.2283.peg.338

5. hexadecanoyl-ACP:[acyl-carrier-protein] transferase, EC 2.3.1.2
   hexadecanoyl-acp + CoA <-> Palmitoyl-CoA + ACP  (cytosol_0)
   Genes: kb|g.2283.peg.463

6. malonyl-ACP:[acyl-carrier-protein] transferase, EC 2.3.1.39
   ACP + Malonyl-CoA <-> Malonyl-acyl-carrierprotein- + CoA  (cytosol_0)
   Genes: kb|g.2283.peg.463

7. butyryl-[acyl-carrier protein]:malonyl-[acyl-carrier-protein], EC 2.3.1.86
   Butyryl-ACP + H+ + Malonyl-acyl-carrierprotein- -> ACP + CO2 + 3-Oxohexanoyl-[acp]  (cytosol_0)
   Genes: kb|g.2283.peg.208 and kb|g.2283.peg.970

8. (3R)-3-Hydroxyhexanoyl-[acyl-carrier-protein]:NADP+ oxidoreductase, EC 2.3.1.86
   NADP + D-3-Hydroxyhexanoyl-[acp] <-> H+ + 3-Oxohexanoyl-[acp] + NADPH  (cytosol_0)
   Genes: kb|g.2283.peg.338

9. acetyl-CoA:[acyl-carrier-protein] S-acetyltransferase, EC 2.3.1.86
   ACP + Acetyl-CoA <-> CoA + Acetyl-ACP  (cytosol_0)
   Genes: kb|g.2283.peg.208 and kb|g.2283.peg.970

10. Acyl-[acyl-carrier-protein]:malonyl-[acyl-carrier-protein], EC 2.3.1.86
   H+ + Malonyl-acyl-carrierprotein- + Acetyl-ACP -> ACP + CO2 + Acetoacetyl-ACP  (cytosol_0)
   Genes: kb|g.2283.peg.208 and kb|g.2283.peg.970

11. (3R)-3-Hydroxybutanoyl-[acyl-carrier protein]:NADP+ oxidoreductase, EC 2.3.1.86
   NADP + (R)-3-Hydroxybutanoyl-[acyl-carrier protein] <-> H+ + Acetoacetyl-ACP + NADPH  (cytosol_0)
   Genes: kb|g.2283.peg.338

12. dodecanoyl-[acyl-carrier-protein]:malonyl-[acyl-carrier-protein], EC 2.3.1.86
   H+ + Malonyl-acyl-carrierprotein- + Dodecanoyl-ACP -> ACP + CO2 + 3-oxotetradecanoyl-acp  (cytosol_0)
   Genes: kb|g.2283.peg.208 and kb|g.2283.peg.970

13. (3R)-3-Hydroxytetradecanoyl-[acyl-carrier-protein]:NADP+, EC 2.3.1.86
   HMA + NADP <-> H+ + 3-oxotetradecanoyl-acp + NADPH  (cytosol_0)
   Genes: kb|g.2283.peg.338

14. Decanoyl-[acyl-carrier protein]:malonyl-[acyl-carrier-protein], EC 2.3.1.86
   Decanoyl-ACP + H+ + Malonyl-acyl-carrierprotein- -> 3-oxododecanoyl-acp + ACP + CO2  (cytosol_0)
   Genes: kb|g.2283.peg.208 and kb|g.2283.peg.970

15. (3R)-3-Hydroxydodecanoyl-[acyl-carrier-protein]:NADP+ oxidoreductase, EC 2.3.1.86
   NADP + D-3-Hydroxydodecanoyl-[acp] <-> 3-oxododecanoyl-acp + H+ + NADPH  (cytosol_0)
   Genes: kb|g.2283.peg.338

16. Tetradecanoyl-[acyl-carrier protein]:malonyl-[acyl-carrier-protein], EC 2.3.1.86
   H+ + Malonyl-acyl-carrierprotein- + Myristoyl-ACP -> ACP + 3-oxohexadecanoyl-acp + CO2  (cytosol_0)
   Genes: kb|g.2283.peg.208 and kb|g.2283.peg.970

17. (3R)-3-Hydroxypalmitoyl-[acyl-carrier-protein]:NADP+ oxidoreductase, EC 2.3.1.86
   R-3-hydroxypalmitoyl-acyl-carrierprotein- + NADP <-> 3-oxohexadecanoyl-acp + H+ + NADPH  (cytosol_0)
   Genes: kb|g.2283.peg.338

18. Octanoyl-[acyl-carrier protein]:malonyl-[acyl-carrier-protein], EC 2.3.1.86
   H+ + Malonyl-acyl-carrierprotein- + Octanoyl-ACP -> ACP + CO2 + 3-oxodecanoyl-acp  (cytosol_0)
   Genes: kb|g.2283.peg.208 and kb|g.2283.peg.970

19. (3R)-3-Hydroxydecanoyl-[acyl-carrier-protein]:NADP+ oxidoreductase, EC 2.3.1.86
   (R)-3-Hydroxydecanoyl-[acyl-carrier protein] + NADP <-> H+ + 3-oxodecanoyl-acp + NADPH  (cytosol_0)
   Genes: kb|g.2283.peg.338

20. (3R)-3-Hydroxypalmitoyl-[acyl-carrier-protein] hydro-lyase, EC 2.3.1.86
   HMA <-> (2E)-Tetradecenoyl-[acp] + H2O  (cytosol_0)
   Genes: kb|g.2283.peg.20

21. Tetradecanoyl-[acyl-carrier protein]:malonyl-CoA, EC 1.3.1.9
   H+ + (2E)-Tetradecenoyl-[acp] + NADH -> NAD + Myristoyl-ACP  (cytosol_0)
   Genes: kb|g.2283.peg.252

22. (3R)-3-Hydroxybutanoyl-[acyl-carrier-protein] hydro-lyase, EC 2.3.1.86
   (R)-3-Hydroxyoctanoyl-[acyl-carrier protein] <-> (2E)-Octenoyl-[acp] + H2O  (cytosol_0)
   Genes: kb|g.2283.peg.20

23. Octanoyl-[acyl-carrier protein]:malonyl-CoA, EC 1.3.1.9
   (2E)-Octenoyl-[acp] + H+ + NADH -> Octanoyl-ACP + NAD  (cytosol_0)
   Genes: kb|g.2283.peg.252

24. (3R)-3-Hydroxybutanoyl-[acyl-carrier-protein] hydro-lyase, EC 4.2.1.58
   (R)-3-Hydroxybutanoyl-[acyl-carrier protein] <-> H2O + But-2-enoyl-[acyl-carrier protein]  (cytosol_0)
   Genes: kb|g.2283.peg.20

25. Butyryl-[acyl-carrier protein]:malonyl-CoA, EC 1.3.1.9
   H+ + NADH + But-2-enoyl-[acyl-carrier protein] -> Butyryl-ACP + NAD  (cytosol_0)
   Genes: kb|g.2283.peg.252

26. (3R)-3-Hydroxybutanoyl-[acyl-carrier-protein] hydro-lyase, EC 2.3.1.86
   (R)-3-Hydroxydecanoyl-[acyl-carrier protein] <-> (2E)-Decenoyl-[acp] + H2O  (cytosol_0)
   Genes: kb|g.2283.peg.20

27. Decanoyl-[acyl-carrier protein]:malonyl-CoA, EC 1.3.1.9
   (2E)-Decenoyl-[acp] + H+ + NADH -> Decanoyl-ACP + NAD  (cytosol_0)
   Genes: kb|g.2283.peg.252

28. Palmitate:CoA ligase (AMP-forming), EC 6.2.1.3
   H+ + ATP + Palmitate + CoA -> Palmitoyl-CoA + AMP + PPi  (cytosol_0)
   Genes: kb|g.2283.peg.1739

29. (3R)-3-Hydroxypalmitoyl-[acyl-carrier-protein] hydro-lyase, EC 2.3.1.86
   R-3-hydroxypalmitoyl-acyl-carrierprotein- <-> H2O + (2E)-Hexadecenoyl-[acp]  (cytosol_0)
   Genes: kb|g.2283.peg.20

30. Hexadecanoyl-[acyl-carrier protein]:malonyl-CoA, EC 1.3.1.9
   H+ + NADH + (2E)-Hexadecenoyl-[acp] -> hexadecanoyl-acp + NAD  (cytosol_0)
   Genes: kb|g.2283.peg.252

31. (3R)-3-Hydroxybutanoyl-[acyl-carrier-protein] hydro-lyase, EC 2.3.1.86
   D-3-Hydroxydodecanoyl-[acp] <-> H2O + (2E)-Dodecenoyl-[acp]  (cytosol_0)
   Genes: kb|g.2283.peg.20

32. Dodecanoyl-[acyl-carrier protein]:malonyl-CoA, EC 1.3.1.9
   H+ + (2E)-Dodecenoyl-[acp] + NADH -> Dodecanoyl-ACP + NAD  (cytosol_0)
   Genes: kb|g.2283.peg.252

Subsystem: Fatty acid biosynthesis